One subsystem of 90062.4 (emmamglass/PATHGENN), a genome-scale metabolic model of Leptospira interrogans serovar Icterohaemorrhagiae: 14 reactions and 19 genes.
The model file names no subsystems; reactions are grouped by the subsystem or pathway that their identifiers have in BiGG, VMH, KEGG or MetaCyc, so a group may be only a fragment of its pathway.
Gene identifiers with a prefix, such as afs:AFR_33235, appear to be sequence matches in KEGG and can belong to other species.

- ATP + NAD <-> NADP + ADP + H+ in the cytosol. Rxnbwi-19.X (EC 2.7.1.23), encoded by afs:AFR_33235 or pcay:FRD00_27810.
- H2O + NAD -> AMP + 2 H+ + Nicotinamide ribonucleotide in the cytosol. NAD diphosphatase (EC 3.6.1.22, 3.6.1.9), encoded by pdag:4362423_01603 or rme:Rmet_0810.
- Nicotinamide ribonucleotide + ATP <-> NAD + PPi in the cytosol. Atp:Nicotinamide-Nucleotide Adenylyltransferase, Nucleus (EC 2.7.7.1, 2.7.7.18), encoded by mfw:mflW37_3950 or vbc:C5Q97_19795 or lis:LIL_12860.
- H2O + Nicotinamide ribonucleotide <-> NH3 + Nicotinate ribonucleotide in the cytosol. Nicotinamide-D-ribonucleotide amidohydrolase (EC 3.5.1.42), encoded by lis:LIL_12233.
- Nicotinate ribonucleotide + ATP -> PPi + Deamido-NAD in the cytosol. Atp:Nicotinamide-Nucleotide Adenylyltransferase, Nucleus (EC 2.7.7.1, 2.7.7.18), encoded by mfw:mflW37_3950 or vbc:C5Q97_19795 or lis:LIL_12860.
- Deamido-NAD + H2O + ATP + L-Glutamine -> NAD + PPi + AMP + L-Glutamate + 2 H+ in the cytosol. Nad(+) Synthase (Glutamine-Hydrolysing) (EC 6.3.5.1), encoded by lis:LIL_12556.
- H2O + Deamido-NAD <-> AMP + 2 H+ + Nicotinate ribonucleotide in the cytosol. Deamino-NAD+ nucleotidohydrolase (EC 3.6.1.22, 3.6.1.9), encoded by pdag:4362423_01603 or rme:Rmet_0810.
- PPi + Nicotinate ribonucleotide <-> Niacin + PRPP in the cytosol. Nicotinate Phosphoribosyltransferase (EC 2.4.2.11), encoded by aaxa:NCTC10138_01451.
- 2 Ferricytochrome + H2O + Niacin <-> 2 Ferrocytochrome + 6-Hydroxynicotinate + 2 H+ in the cytosol. nicotinate:cytochrome 6-oxidoreductase (hydroxylating) (EC 1.17.2.1), encoded by pts:CUJ90_21645.
- H2O + Nicotinate ribonucleotide -> Nicotinate D-ribonucleoside + Phosphate in the cytosol. Nicotinate D-ribonucleotide phosphohydrolase (EC 3.1.3.5), encoded by lil:LA_3874 or pib:BBD41_29180.
- H2O + Nicotinamide ribonucleotide <-> N-Ribosylnicotinamide + Phosphate in the cytosol. Nicotinamide ribonucleotide phosphohydrolase (EC 3.1.3.5), encoded by lil:LA_3874 or pib:BBD41_29180.
- NAD + NADPH <-> NADH + NADP in the cytosol. Nad(P)(+) Transhydrogenase (B-Specific) (EC 1.6.1.1, 1.6.1.2, 1.6.1.3), encoded by lil:LA_0052 or lil:LA_0334 or lil:LA_0335.
- O2 + L-Aspartate -> H2O2 + Iminoaspartate in the cytosol. L-Aspartate Oxidase (EC 1.4.3.16), encoded by lil:LA_1511.
- Iminoaspartate + Glycerone-phosphate -> Quinolinate + 2 H2O + Phosphate + H+ in the cytosol. Quinolinate Synthase (EC 2.5.1.72), encoded by saga:M5M_19155 or lil:LA_0618.

Subsystem: Nicotinate and nicotinamide metabolism